One subsystem of EMBL GEMs Anaerococcus obesiensis ph10, a genome-scale metabolic model of Anaerococcus obesiensis ph10: 8 reactions and 11 genes.
The model file names no subsystems; reactions are grouped by the subsystem or pathway that their identifiers have in BiGG, VMH, KEGG or MetaCyc, so a group may be only a fragment of its pathway.

reaction | equation | compartment | EC | gene rule | PMID
D-serine dehydrogenase | Nicotinamide adenine dinucleotide phosphate + D-Serine <-> 2-Aminomalonate semialdehyde + H+ + Nicotinamide adenine dinucleotide phosphate - reduced | cytosol | - | WP_019118993.1 | -
L-serine dehydrogenase | Nicotinamide adenine dinucleotide phosphate + L-Serine <-> 2-Aminomalonate semialdehyde + H+ + Nicotinamide adenine dinucleotide phosphate - reduced | cytosol | 1.1.1.276 | WP_019118993.1 | -
Glycerate kinase | ATP + (R)-Glycerate -> D-Glycerate 2-phosphate + ADP + H+ | cytosol | 2.7.1.31 | WP_019118875.1 | -
Phosphoglycerate dehydrogenase | 3-Phospho-D-glycerate + Nicotinamide adenine dinucleotide -> 3-Phosphohydroxypyruvate + H+ + Nicotinamide adenine dinucleotide - reduced | cytosol | 1.1.1.95 | WP_019117413.1 or WP_019118805.1 or WP_019118996.1 | -
Phosphoserine transaminase | 3-Phosphohydroxypyruvate + L-Glutamate -> 2-Oxoglutarate + O-Phospho-L-serine | cytosol | 2.6.1.52 | - | -
Phosphoserine phosphatase (L-serine) | H2O + O-Phospho-L-serine -> Phosphate + L-Serine | cytosol | 3.1.3.3 | WP_004839516.1 or WP_019117710.1 | -
L-serine deaminase | L-Serine -> Ammonium + Pyruvate | cytosol | 4.3.1.19 | WP_019118699.1 or (WP_019117539.1 and WP_019118990.1) | -
D-serine deaminase | D-Serine -> Ammonium + Pyruvate | cytosol | 4.3.1.18 | WP_019118951.1 | -

Subsystem: Glycine and Serine Metabolism